Inositol phosphate metabolism in Synechococcus sp. (strain CC9605)
Subsystem of Path2Models BMID000000140569, a genome-scale metabolic model of Synechococcus sp. (strain CC9605). It holds 5 reactions and 6 genes.
The model assigns no subsystems; reactions are grouped by the KEGG pathway of their KEGG reaction, so a group may be only a fragment of its pathway. Arrows are two-way because the pipeline did not curate directions.

- glycerone phosphate ⇌ D-glyceraldehyde 3-phosphate in the intracellular. D-glyceraldehyde-3-phosphate aldose-ketose-isomerase (EC 5.3.1.1), encoded by Syncc9605_1825 or MetaCyc_GJ7R_1868_MONOMER. KEGG R01015.
- H2O + 1D-myo-inositol 4-phosphate(2-) ⇌ myo-inositol + phosphate in the intracellular. 1D-myo-Inositol 4-phosphate phosphohydrolase (EC 3.1.3.25), encoded by Syncc9605_1401 or Syncc9605_2329 or MetaCyc_GJ7R_1441_MONOMER. KEGG R01186.
- H2O + 1D-myo-inositol 3-phosphate(2-) ⇌ myo-inositol + phosphate in the intracellular. 1D-myo-Inositol 3-phosphate phosphohydrolase (EC 3.1.3.25), encoded by Syncc9605_1401 or Syncc9605_2329 or MetaCyc_GJ7R_2386_MONOMER or MetaCyc_GJ7R_1441_MONOMER. KEGG R01187.
- H2O + 1D-myo-inositol 1-phosphate(2-) ⇌ myo-inositol + phosphate in the intracellular. 1D-myo-Inositol 1-phosphate phosphohydrolase (EC 3.1.3.25), encoded by Syncc9605_1401 or Syncc9605_2329 or MetaCyc_GJ7R_2386_MONOMER. KEGG R01185.
- beta-D-glucose 6-phosphate(2-) ⇌ 1D-myo-inositol 3-phosphate(2-) in the intracellular. 1D-myo-inositol-3-phosphate lyase (isomerizing) (EC 5.5.1.4), no gene assigned. KEGG R07324.